Drug metabolism - cytochrome P450 in Lacticaseibacillus rhamnosus
Subsystem of Lactobacillus rhamnosus strain CNCM-I-3698 (Tjmoutinho/Lactobacillus), a genome-scale metabolic model of Lacticaseibacillus rhamnosus. It holds 3 reactions and 3 genes.
The model file names no subsystems; reactions are grouped by the subsystem or pathway that their identifiers have in BiGG, VMH, KEGG or MetaCyc, so a group may be only a fragment of its pathway.

reaction | equation | compartment | EC | gene rule | PMID
rxn11838_c: 4-hydroxy-5-phenyltetrahydro-1,3-oxazin-2-one:NAD+ oxidoreductase | NAD + 4-Hydroxy-5-phenyltetrahydro-1,3-oxazin-2-one <-> NADH + H+ + 5-Phenyl-1,3-oxazinane-2,4-dione | cytosol | 1.1.1.1 | 47715__SBML_DOTZSBML_DOT__peg_._1503 or 47715__SBML_DOTZSBML_DOT__peg_._2423 or 47715__SBML_DOTZSBML_DOT__peg_._2628 | -
rxn11809_c: alcophosphamide:NAD+ oxidoreductase | NADH + H+ + Aldophosphamide <-> NAD + Alcophosphamide | cytosol | 1.1.1.1 | 47715__SBML_DOTZSBML_DOT__peg_._1503 or 47715__SBML_DOTZSBML_DOT__peg_._2423 or 47715__SBML_DOTZSBML_DOT__peg_._2628 | -
rxn11834_c: 2-phenyl-1,3-propanediol monocarbamate:NAD+ oxidoreductase | NAD + 2-Phenyl-1,3-propanediol monocarbamate <-> NADH + H+ + 3-Carbamoyl-2-phenylpropionaldehyde | cytosol | 1.1.1.1 | 47715__SBML_DOTZSBML_DOT__peg_._1503 or 47715__SBML_DOTZSBML_DOT__peg_._2423 or 47715__SBML_DOTZSBML_DOT__peg_._2628 | -

Genes: 47715__SBML_DOTZSBML_DOT__peg_._1503, 47715__SBML_DOTZSBML_DOT__peg_._2423, 47715__SBML_DOTZSBML_DOT__peg_._2628